Fructose and mannose metabolism in Cutibacterium acnes HL083PA1
Subsystem of AGORA2 Cutibacterium acnes HL083PA1, a genome-scale metabolic model of Cutibacterium acnes HL083PA1, version 2.01. It holds 19 reactions and 48 genes.

1. ATP:D-allose 6-phosphotransferase
   D-Allose + ATP ⇌ ADP + D-Allose 6-phosphate + H+  (cytosol)
   Genes: WP_002520522.1

2. D-Fructose 2-phosphate phosphatase
   beta-D-Fructose 2-phosphate + H2O ⇌ D-Fructose + H+ + phosphate  (cytosol)
   Genes: WP_032496928.1

3. Hexokinase (D-Fructose:ATP), EC 2.7.1.1, 2.7.1.4
   ATP + D-Fructose → ADP + D-Fructose 6-phosphate + H+  (cytosol)

4. ADP:D-fructose-6-phosphate 1-phosphotransferase
   ADP + D-Fructose 6-phosphate ⇌ AMP + D-Fructose 1,6-bisphosphate + H+  (cytosol)
   Genes: WP_002519790.1 or HMPREF9585_RS10060 or WP_002516803.1 or HMPREF9585_RS00825

5. Mannose-6-Phosphate Isomerase, EC 5.3.1.8
   D-Mannose 6-phosphate ⇌ D-Fructose 6-phosphate  (cytosol)
   Genes: (HMPREF9585_RS04245 or HMPREF9585_RS06005 or HMPREF9585_RS10105) or (WP_002520050.1 or WP_002515893.1)

6. Ketohexokinase, EC 2.7.1.3
   ATP + D-Fructose → ADP + D-Fructose 1-phosphate + H+  (cytosol)
   Genes: HMPREF9585_RS03600

7. D-Fructose 1-Phosphate D-Glyceraldehyde-3-Phosphate-Lyase, EC 4.1.2.13
   D-Fructose 1-phosphate ⇌ Dihydroxyacetone phosphate + D-Glyceraldehyde  (cytosol)
   Genes: HMPREF9585_RS04495

8. Triokinase, EC 2.7.1.28
   ATP + D-Glyceraldehyde → ADP + Glyceraldehyde 3-phosphate + H+  (cytosol)
   Genes: HMPREF9585_RS0111620 or HMPREF9585_RS11755 or HMPREF9585_RS10390 or HMPREF9585_RS00325 or HMPREF9585_RS12820 or WP_073842130.1 or HMPREF9585_RS02500 or HMPREF9585_RS00710 or HMPREF9585_RS06925 or HMPREF9585_RS09940 or HMPREF9585_RS05415 or HMPREF9585_RS02510 or HMPREF9585_RS12255 or HMPREF9585_RS12815 or HMPREF9585_RS02205 or HMPREF9585_RS11960

9. xylose isomerase, EC 5.3.1.5
   D-glucose ⇌ D-Fructose  (cytosol)
   Genes: WP_002516362.1 or HMPREF9585_RS03990

10. ATP:erythritol 4-phosphotransferase
   ATP + Erythritol ⇌ ADP + D-Erythritol 4-phosphate  (cytosol)
   Genes: HMPREF9585_RS10365 or WP_002519763.1

11. Fructose-2, 6-Bisphosphate 2-Phosphatase, EC 3.1.3.46
   beta-D-fructofuranose 2,6-bisphosphate(4-) + H2O → D-Fructose 6-phosphate + phosphate  (cytosol)
   Genes: HMPREF9585_RS04160 or HMPREF9585_RS04165 or HMPREF9585_RS04170

12. L-fucose isomerase, EC 5.3.1.25
   L-fucose ⇌ L-fuculose  (cytosol)
   Genes: WP_015588689.1 or HMPREF9585_RS07640 or HMPREF9585_RS07635

13. Fucokinase, EC 2.7.1.52
   ATP + L-fucose → ADP + L-Fucose 1-phosphate + H+  (cytosol)
   Genes: WP_002517521.1 or HMPREF9585_RS09405

14. mannose-1-phosphate guanylyltransferase, EC 2.7.7.13
   GTP + H+ + D-Mannose 1-phosphate → GDP-alpha-D-mannose(2-) + Diphosphate  (cytosol)
   Genes: (WP_002516532.1 or HMPREF9585_RS11060) or (HMPREF9585_RS11060 or WP_002516532.1)

15. mannitol:NAD+ 1-oxidoreductase
   D-Mannitol + NAD+ ⇌ H+ + D-Mannose + NADH  (cytosol)
   Genes: WP_002518532.1

16. Hexokinase (D-Mannose:ATP), EC 2.7.1.1, 2.7.1.7
   ATP + D-Mannose → ADP + H+ + D-Mannose 6-phosphate  (cytosol)

17. Phosphomannomutase, EC 5.4.2.8
   D-Mannose 1-phosphate ⇌ D-Mannose 6-phosphate  (cytosol)
   Genes: WP_002516528.1

18. D-Sorbitol Dehydrogenase (D-Fructose Producing), EC 1.1.1.14, 1.1.1.15
   NAD+ + D-glucitol → D-Fructose + H+ + NADH  (cytosol)
   Genes: HMPREF9585_RS02275

19. salicylaldehyde:NAD+ oxidoreductase
   H2O + NAD+ + Salicylaldehyde ⇌ 2 H+ + NADH + Salicylic acid, o-Hydroxybenzoic acid  (cytosol)
   Genes: WP_002543143.1 or HMPREF9585_RS06580